Nucleotide metabolism - Psilocybe cubensis (magic mushroom)
KEGG pathway pcub01232
Organism: Psilocybe cubensis (magic mushroom) (Eukaryotes > Fungi > Basidiomycetes > Agaricomycetes)
Derived from the reference map by orthology, which does not show that the pathway is active here.
Only part of this genome's gene assignments is listed here.
Class: Pathway map

Deoxyribonucleotide biosynthesis, ADP/GDP/CDP/UDP => dATP/dGTP/dCTP/dUTP (module M00053, complete in this genome)
Step 1: ADP => dADP. dADP + Thioredoxin disulfide + H2O <=> Thioredoxin + ADP (R02017, EC 1.17.4.1). Catalysed by ribonucleoside-diphosphate reductase subunit M1: JR316_0007391; ribonucleoside-diphosphate reductase subunit M2: JR316_0004905, JR316_0004906.
Step 2: dADP <=> dATP. ATP + dADP <=> ADP + dATP (R01137, EC 2.7.4.6). Catalysed by nucleoside-diphosphate kinase: JR316_0003214.
Step 3: New starting compound: GDP => dGDP. dGDP + Thioredoxin disulfide + H2O <=> GDP + Thioredoxin (R02019, EC 1.17.4.1). Catalysed by ribonucleoside-diphosphate reductase subunit M1: JR316_0007391; ribonucleoside-diphosphate reductase subunit M2: JR316_0004905, JR316_0004906.
Step 4: dGDP <=> dGTP. ATP + dGDP <=> ADP + dGTP (R01857, EC 2.7.4.6). Catalysed by nucleoside-diphosphate kinase: JR316_0003214.
Step 5: New starting compound: CDP => dCDP. dCDP + Thioredoxin disulfide + H2O <=> Thioredoxin + CDP (R02024, EC 1.17.4.1). Catalysed by ribonucleoside-diphosphate reductase subunit M1: JR316_0007391; ribonucleoside-diphosphate reductase subunit M2: JR316_0004905, JR316_0004906.
Step 6: dCDP <=> dCTP. ATP + dCDP <=> ADP + dCTP (R02326, EC 2.7.4.6). Catalysed by nucleoside-diphosphate kinase: JR316_0003214.
Step 7: New starting compound: UDP <=> dUDP. dUDP + Thioredoxin disulfide + H2O <=> Thioredoxin + UDP (R02018, EC 1.17.4.1). Catalysed by ribonucleoside-diphosphate reductase subunit M1: JR316_0007391; ribonucleoside-diphosphate reductase subunit M2: JR316_0004905, JR316_0004906.
Step 8: dUDP <=> dUTP. ATP + dUDP <=> ADP + dUTP (R02331, EC 2.7.4.6). Catalysed by nucleoside-diphosphate kinase: JR316_0003214.

Adenine ribonucleotide biosynthesis, IMP => ADP,ATP (module M00049, complete in this genome)
Step 1: IMP => N6-(1,2-Dicarboxyethyl)-AMP. GTP + IMP + L-Aspartate <=> GDP + Orthophosphate + N6-(1,2-Dicarboxyethyl)-AMP (R01135, EC 6.3.4.4). Catalysed by adenylosuccinate synthase: JR316_0003990.
Step 2: N6-(1,2-Dicarboxyethyl)-AMP => AMP. N6-(1,2-Dicarboxyethyl)-AMP <=> Fumarate + AMP (R01083, EC 4.3.2.2). Catalysed by adenylosuccinate lyase: JR316_0011131.
Step 3: AMP <=> ADP. ATP + AMP <=> 2 ADP (R00127, EC 2.7.4.3). Catalysed by adenylate kinase: JR316_0003053; adenylate kinase: JR316_0000854. Alternatively: Nucleoside triphosphate + AMP <=> NDP + ADP (R00333, EC 2.7.4.10). Catalysed by nucleoside-triphosphate--adenylate kinase: JR316_0003827.
Step 4: ADP <=> ATP. ATP + NDP <=> ADP + Nucleoside triphosphate (R00331, EC 2.7.4.6). Catalysed by nucleoside-diphosphate kinase: JR316_0003214.

Guanine ribonucleotide biosynthesis, IMP => GDP,GTP (module M00050, complete in this genome)
Step 1: IMP => Xanthosine 5'-phosphate. IMP + NAD+ + H2O <=> Xanthosine 5'-phosphate + NADH + H+ (R01130, EC 1.1.1.205). Catalysed by IMP dehydrogenase: JR316_0010932.
Step 2: Xanthosine 5'-phosphate => GMP. ATP + Xanthosine 5'-phosphate + Ammonia <=> AMP + Diphosphate + GMP (R01230, EC 6.3.5.2). Catalysed by GMP synthase (glutamine-hydrolysing): JR316_0005624. Alternatively: ATP + Xanthosine 5'-phosphate + L-Glutamine + H2O <=> AMP + Diphosphate + GMP + L-Glutamate (R01231, EC 6.3.5.2). Catalysed by GMP synthase (glutamine-hydrolysing): JR316_0005624.
Step 3: GMP <=> GDP. ATP + GMP <=> ADP + GDP (R00332, EC 2.7.4.8). Catalysed by guanylate kinase: JR316_0008190.
Step 4: GDP <=> GTP. ATP + GDP <=> ADP + GTP (R00330, EC 2.7.4.6). Catalysed by nucleoside-diphosphate kinase: JR316_0003214.

Pyrimidine ribonucleotide biosynthesis, UMP => UDP/UTP,CDP/CTP (module M00052, complete in this genome)
Step 1: UMP <=> UDP. ATP + UMP <=> ADP + UDP (R00158, EC 2.7.4.14). Catalysed by UMP-CMP kinase: JR316_0003291.
Step 2: UDP <=> UTP. ATP + UDP <=> ADP + UTP (R00156, EC 2.7.4.6). Catalysed by nucleoside-diphosphate kinase: JR316_0003214.
Step 3: UTP => CTP. ATP + UTP + Ammonia <=> ADP + Orthophosphate + CTP (R00571, EC 6.3.4.2). Catalysed by CTP synthase: JR316_0009709. Alternatively: ATP + UTP + L-Glutamine + H2O <=> ADP + Orthophosphate + CTP + L-Glutamate (R00573, EC 6.3.4.2). Catalysed by CTP synthase: JR316_0009709.
Step 4: CTP <=> CDP. ATP + CDP <=> ADP + CTP (R00570, EC 2.7.4.6). Catalysed by nucleoside-diphosphate kinase: JR316_0003214.

Pyrimidine deoxyribonucleotide biosynthesis, UDP => dTTP (module M00938, partly present)
Step 1: UDP <=> dUDP. Reaction R02018 (JR316_0007391, JR316_0004905, JR316_0004906), as in step 7 of module M00053.
Step 2: dUDP <=> dUTP. Reaction R02331 (JR316_0003214), as in step 8 of module M00053.
Step 3: dUTP => dUMP. Reaction R02100.
Step 4: dUMP => dTMP. dUMP + 5,10-Methylenetetrahydrofolate <=> Dihydrofolate + dTMP (R02101, EC 2.1.1.45). Catalysed by thymidylate synthase: JR316_0012818.
Step 5: dTMP => dTDP. ATP + dTMP <=> ADP + dTDP (R02094, EC 2.7.4.9). Catalysed by dTMP kinase: JR316_0008420.
Step 6: dTDP <=> dTTP. ATP + dTDP <=> ADP + dTTP (R02093, EC 2.7.4.6). Catalysed by nucleoside-diphosphate kinase: JR316_0003214.

Adenine ribonucleotide degradation, AMP => Urate (module M00958, partly present)
Step 1: AMP => IMP. AMP + H2O <=> IMP + Ammonia (R00181, EC 3.5.4.6). Catalysed by AMP deaminase: JR316_0007314.
Step 2: IMP => Inosine. IMP + H2O <=> Inosine + Orthophosphate (R01126, EC 3.1.3.5). Catalysed by 5'-nucleotidase: JR316_0003659.
Step 3: From the substrate of step 1: AMP => Adenosine. AMP + H2O <=> Adenosine + Orthophosphate (R00183, EC 3.1.3.5). Catalysed by 5'-nucleotidase: JR316_0003659.
Step 4: Adenosine => Inosine. Adenosine + H2O <=> Inosine + Ammonia (R01560, EC 3.5.4.4). Catalysed by adenosine deaminase CECR1: JR316_0003358.
Step 5: Inosine <=> Hypoxanthine. Inosine + Orthophosphate <=> Hypoxanthine + alpha-D-Ribose 1-phosphate (R01863, EC 2.4.2.1). Catalysed by purine-nucleoside phosphorylase: JR316_0013115.
Step 6: Hypoxanthine => Xanthine. Reaction R01768 or R01769.
Step 7: Xanthine => Urate. Reaction R02103 or R02107.

Guanine ribonucleotide degradation, GMP => Urate (module M00959, partly present)
Step 1: GMP => Guanosine. GMP + H2O <=> Guanosine + Orthophosphate (R01227, EC 3.1.3.5). Catalysed by 5'-nucleotidase: JR316_0003659.
Step 2: Guanosine <=> Guanine. Guanosine + Orthophosphate <=> Guanine + alpha-D-Ribose 1-phosphate (R02147, EC 2.4.2.1). Catalysed by purine-nucleoside phosphorylase: JR316_0013115.
Step 3: Guanine => Xanthine. Guanine + H2O <=> Xanthine + Ammonia (R01676, EC 3.5.4.3). Catalysed by guanine deaminase: JR316_0003860, JR316_0006777.
Step 4: Xanthine => Urate. Reaction R02103 or R02107.

Further reactions
- Adenine <=> AMP. AMP + Diphosphate <=> Adenine + 5-Phospho-alpha-D-ribose 1-diphosphate (R00190, EC 2.4.2.7). Catalysed by adenine phosphoribosyltransferase: JR316_0005016.
- dGMP => Deoxyguanosine. dGMP + H2O <=> Deoxyguanosine + Orthophosphate (R01968, EC 3.1.3.5, 3.1.3.89). Catalysed by 5'-nucleotidase: JR316_0003659; 5'-deoxynucleotidase: JR316_0008412, JR316_0008454.
- Deoxyguanosine <=> Guanine. Deoxyguanosine + Orthophosphate <=> Guanine + 2-Deoxy-D-ribose 1-phosphate (R01969, EC 2.4.2.1). Catalysed by purine-nucleoside phosphorylase: JR316_0013115.
- dGMP <=> dGDP. ATP + dGMP <=> ADP + dGDP (R02090, EC 2.7.4.8). Catalysed by guanylate kinase: JR316_0008190.
- Cytosine => Uracil. Cytosine + H2O <=> Uracil + Ammonia (R00974, EC 3.5.4.1). Catalysed by cytosine/creatinine deaminase: JR316_0011307.
- Uracil => UMP. UMP + Diphosphate <=> Uracil + 5-Phospho-alpha-D-ribose 1-diphosphate (R00966, EC 2.4.2.9). Catalysed by uracil phosphoribosyltransferase: JR316_0005278, JR316_0005289.
- UMP => Uridine. UMP + H2O <=> Uridine + Orthophosphate (R00963, EC 3.1.3.5). Catalysed by 5'-nucleotidase: JR316_0003659.
- Uridine => UMP. ATP + Uridine <=> ADP + UMP (R00964, EC 2.7.1.48). Catalysed by uridine kinase: JR316_0005917.
- Uridine => UMP. GTP + Uridine <=> GDP + UMP (R00968, EC 2.7.1.48). Catalysed by uridine kinase: JR316_0005917.
- CMP => Cytidine. CMP + H2O <=> Cytidine + Orthophosphate (R00511, EC 3.1.3.5). Catalysed by 5'-nucleotidase: JR316_0003659.
- Cytidine => CMP. ATP + Cytidine <=> ADP + CMP (R00513, EC 2.7.1.48). Catalysed by uridine kinase: JR316_0005917.
- CMP <=> CDP. ATP + CMP <=> ADP + CDP (R00512, EC 2.7.4.14). Catalysed by UMP-CMP kinase: JR316_0003291.
- Cytidine => CMP. GTP + Cytidine <=> GDP + CMP (R00517, EC 2.7.1.48). Catalysed by uridine kinase: JR316_0005917.
- Cytidine => Uridine. Cytidine + H2O <=> Uridine + Ammonia (R01878, EC 3.5.4.5). Catalysed by cytidine deaminase: JR316_0007706.
- dCMP => dUMP. dCMP + H2O <=> dUMP + Ammonia (R01663, EC 3.5.4.12). Catalysed by dCMP deaminase: JR316_0000563.
- dUMP => dUDP. ATP + dUMP <=> ADP + dUDP (R02098, EC 2.7.4.9). Catalysed by dTMP kinase: JR316_0008420.
- dUMP => Deoxyuridine. dUMP + H2O <=> Deoxyuridine + Orthophosphate (R02102, EC 3.1.3.5, 3.1.3.89). Catalysed by 5'-nucleotidase: JR316_0003659; 5'-deoxynucleotidase: JR316_0008412, JR316_0008454.
- dCMP => Deoxycytidine. dCMP + H2O <=> Deoxycytidine + Orthophosphate (R01664, EC 3.1.3.5, 3.1.3.89). Catalysed by 5'-nucleotidase: JR316_0003659; 5'-deoxynucleotidase: JR316_0008412, JR316_0008454.
- dCMP <=> dCDP. ATP + dCMP <=> ADP + dCDP (R01665, EC 2.7.4.14). Catalysed by UMP-CMP kinase: JR316_0003291.
- Deoxycytidine => Deoxyuridine. Deoxycytidine + H2O <=> Deoxyuridine + Ammonia (R02485, EC 3.5.4.5). Catalysed by cytidine deaminase: JR316_0007706.
- dTMP => Thymidine. dTMP + H2O <=> Thymidine + Orthophosphate (R01569, EC 3.1.3.5, 3.1.3.89). Catalysed by 5'-nucleotidase: JR316_0003659; 5'-deoxynucleotidase: JR316_0008412, JR316_0008454.
- Adenosine <=> AMP. ATP + Adenosine <=> ADP + AMP (R00185, EC 2.7.1.20). Catalysed by adenosine kinase: JR316_0000265.
- Adenosine <=> Adenine. Adenosine + Orthophosphate <=> Adenine + alpha-D-Ribose 1-phosphate (R01561, EC 2.4.2.1). Catalysed by purine-nucleoside phosphorylase: JR316_0013115.
- Xanthosine 5'-phosphate => Xanthosine. Xanthosine 5'-phosphate + H2O <=> Xanthosine + Orthophosphate (R02719, EC 3.1.3.5). Catalysed by 5'-nucleotidase: JR316_0003659.
- Xanthosine <=> Xanthine. Xanthosine + Orthophosphate <=> Xanthine + alpha-D-Ribose 1-phosphate (R02297, EC 2.4.2.1). Catalysed by purine-nucleoside phosphorylase: JR316_0013115.
- XTP => Xanthosine 5'-phosphate. XTP + H2O <=> Xanthosine 5'-phosphate + Diphosphate (R02720, EC 3.6.1.66). Catalysed by XTP/dITP diphosphohydrolase: JR316_0004367.
- dIDP <=> dITP. ATP + dIDP <=> ADP + dITP (R03530, EC 2.7.4.6). Catalysed by nucleoside-diphosphate kinase: JR316_0003214.
- dITP => 2'-Deoxyinosine 5'-phosphate. dITP + H2O <=> 2'-Deoxyinosine 5'-phosphate + Diphosphate (R03531, EC 3.6.1.66). Catalysed by XTP/dITP diphosphohydrolase: JR316_0004367.
- 2'-Deoxyinosine 5'-phosphate => Deoxyinosine. 2'-Deoxyinosine 5'-phosphate + H2O <=> Deoxyinosine + Orthophosphate (R12958, EC 3.1.3.5, 3.1.3.89). Catalysed by 5'-nucleotidase: JR316_0003659; 5'-deoxynucleotidase: JR316_0008412, JR316_0008454.
- Deoxyinosine <=> Hypoxanthine. Deoxyinosine + Orthophosphate <=> Hypoxanthine + 2-Deoxy-D-ribose 1-phosphate (R02748, EC 2.4.2.1). Catalysed by purine-nucleoside phosphorylase: JR316_0013115.
- IDP <=> ITP. ATP + IDP <=> ADP + ITP (R00722, EC 2.7.4.6). Catalysed by nucleoside-diphosphate kinase: JR316_0003214.
- dAMP <=> dADP. ATP + dAMP <=> ADP + dADP (R01547, EC 2.7.4.3). Catalysed by adenylate kinase: JR316_0003053; adenylate kinase: JR316_0000854.
- dAMP => Deoxyadenosine. dAMP + H2O <=> Deoxyadenosine + Orthophosphate (R02088, EC 3.1.3.5, 3.1.3.89). Catalysed by 5'-nucleotidase: JR316_0003659; 5'-deoxynucleotidase: JR316_0008412, JR316_0008454.
- Deoxyadenosine => Deoxyinosine. Deoxyadenosine + H2O <=> Deoxyinosine + Ammonia (R02556, EC 3.5.4.4). Catalysed by adenosine deaminase CECR1: JR316_0003358.
- Deoxyadenosine <=> Adenine. Deoxyadenosine + Orthophosphate <=> Adenine + 2-Deoxy-D-ribose 1-phosphate (R02557, EC 2.4.2.1). Catalysed by purine-nucleoside phosphorylase: JR316_0013115.

Modules complete in this genome
- Adenine ribonucleotide biosynthesis, IMP => ADP,ATP (M00049)
- Guanine ribonucleotide biosynthesis, IMP => GDP,GTP (M00050)
- Pyrimidine ribonucleotide biosynthesis, UMP => UDP/UTP,CDP/CTP (M00052)
- Deoxyribonucleotide biosynthesis, ADP/GDP/CDP/UDP => dATP/dGTP/dCTP/dUTP (M00053)
